Lactobacillus agilis strain UMNLA5 (Tjmoutinho/Lactobacillus): Taurine and hypotaurine metabolism
Organism: Ligilactobacillus agilis
3 reactions and 6 genes.
The model file names no subsystems; reactions are grouped by the subsystem or pathway that their identifiers have in BiGG, VMH, KEGG or MetaCyc, so a group may be only a fragment of its pathway.

reaction | equation | compartment | EC | gene rule | PMID
rxn00225_c: ATP:acetate phosphotransferase | ATP + Acetate ⇌ ADP + Acetylphosphate | cytosol | 2.7.2.1, 2.7.2.15 | 1601_._16_._peg_._46 or 1601_._16_._peg_._788 or 1601_._16_._peg_._827 | -
rxn00173_c: acetyl-CoA:phosphate acetyltransferase | Phosphate + Acetyl-CoA ⇌ CoA + Acetylphosphate | cytosol | 2.3.1.8 | 1601_._16_._peg_._906 | -
rxn14301_c: L-arginine:taurine amidinotransferase | L-Arginine + Taurine ⇌ Ornithine + Taurocyamine | cytosol | 2.1.4.1 | 1601_._16_._peg_._1627 or 1601_._16_._peg_._2156 | -